Citric Acid Cycle in an organism or community that the file does not name
Subsystem of ModelinRefCondition_uaagmda_c (bgoli/cbmpy-dev), a genome-scale metabolic model of an organism or community that the file does not name. It holds 7 reactions.
The model file names no subsystems; reactions are grouped by the subsystem or pathway that their identifiers have in BiGG, VMH, KEGG or MetaCyc, so a group may be only a fragment of its pathway.

1. isocitrate dehydrogenase (NADP)
   Nicotinamide adenine dinucleotide phosphate + Isocitrate → CO2 + Nicotinamide adenine dinucleotide phosphate - reduced + 2-Oxoglutarate  (cytosol)

2. 2 oxoglutarate decarboxylase, EC 4.1.1.71
   2-Oxoglutarate + H+ → CO2 + Succinic semialdehyde  (cytosol)

3. Succinate dehydrogenase, EC 1.3.5.1
   Succinate [cytosol] + Flavin adenine dinucleotide oxidized [cytosol] ⇌ FADH2 [extracellular space] + Fumarate [cytosol]

4. fumarase, EC 4.2.1.2
   H2O + Fumarate ⇌ L-Malate  (cytosol)

5. malate dehydrogenase, EC 1.1.1.299, 1.1.1.37
   Nicotinamide adenine dinucleotide + L-Malate ⇌ H+ + Nicotinamide adenine dinucleotide - reduced + Oxaloacetate  (cytosol)

6. citrate synthase, EC 2.3.3.1, 2.3.3.16, 2.3.3.3
   H2O + Acetyl-CoA + Oxaloacetate → H+ + Coenzyme A + Citrate  (cytosol)

7. succinyl-CoA synthetase (ADP-forming), EC 6.2.1.5
   ATP + Coenzyme A + Succinate ⇌ ADP + Phosphate + Succinyl-CoA  (cytosol)